Generated by homology with MetaCyc database (JunGeng/Microbiota-D3): Entner-Doudoroff pathway II (non-phosphorylative)
Organism: Bilophila wadsworthia ATCC 49260
4 reactions and 4 genes.

reaction | equation | compartment | EC | gene rule | PMID
GKI-RXN: glycerate 2-kinase | ATP + (R)-glycerate -> 2-phospho-D-glycerate + ADP + H+ | system | 2.7.1.165 | WP_029436079.1 | -
2PGADEHYDRAT-RXN: enolase;phosphoglycerate enolase;phosphopyruvate hydratase | 2-phospho-D-glycerate <-> phosphoenolpyruvate + H2O | system | 4.2.1.11 | eno [WP_005025332.1] | -
PEPDEPHOS-RXN: pyruvate kinase | ADP + phosphoenolpyruvate + H+ -> ATP + pyruvate | system | 2.7.1.40 | WP_029436310.1 | -
PYRUFLAVREDUCT-RXN: pyruvate synthase;pyruvate:ferredoxin oxidoreductase;pyruvate ferredoxin oxidoreductase;pyruvate-ferredoxin oxidoreductase | coenzyme A + 2 Oxidized-ferredoxins + pyruvate <-> acetyl-CoA + CO2 + H+ + 2 Reduced-ferredoxins | system | 1.2.7.1 | WP_029434921.1 | -